Cysteine and methionine metabolism in Lacticaseibacillus casei
Subsystem of Lactobacillus casei A2-362 (Tjmoutinho/Lactobacillus), a genome-scale metabolic model of Lacticaseibacillus casei. It holds 10 reactions and 12 genes.
The model file names no subsystems; reactions are grouped by the subsystem or pathway that their identifiers have in BiGG, VMH, KEGG or MetaCyc, so a group may be only a fragment of its pathway.

1. Methylthioadenosine methylthioribohydrolase (rxn01021_c), EC 3.2.2.16, 3.2.2.9
   H2O + 5-Methylthioadenosine <=> Adenine + 5-Methylthio-D-ribose  (cytosol)
   Genes: 1051653_._3_._peg_._1359 and 1051653_._3_._peg_._1359

2. S-Adenosyl-L-homocysteine homocysteinylribohydrolase (rxn00143_c), EC 3.2.2.9
   H2O + S-Adenosyl-homocysteine <=> Adenine + S-Ribosylhomocysteine  (cytosol)
   Genes: 1051653_._3_._peg_._1359 and 1051653_._3_._peg_._1359

3. 3-Mercaptolactate:NAD+ oxidoreductase (rxn02228_c), EC 1.1.1.27
   NAD + 3-Mercaptolactate <=> NADH + H+ + Mercaptopyruvate  (cytosol)
   Genes: 1051653_._3_._peg_._1381 or 1051653_._3_._peg_._2719 or 1051653_._3_._peg_._2777 or 1051653_._3_._peg_._588

4. S-Adenosyl-L-homocysteine hydrolase (rxn00141_c), EC 3.3.1.1
   H2O + S-Adenosyl-homocysteine <=> Homocysteine + Adenosine  (cytosol)
   Genes: 1051653_._3_._peg_._2920

5. 5-Methyltetrahydropteroyltri-L-glutamate:L-homocysteine S-methyltransferase (rxn03052_c), EC 2.1.1.14
   Homocysteine + 5-Methyltetrahydropteroyltri-L-glutamate <=> L-Methionine + Tetrahydropteroyltri-L-glutamate  (cytosol)
   Genes: 1051653_._3_._peg_._577

6. ATP:L-methionine S-adenosyltransferase (rxn00126_c), EC 2.5.1.6
   H2O + ATP + L-Methionine => Phosphate + PPi + S-Adenosyl-L-methionine + H+  (cytosol)
   Genes: 1051653_._3_._peg_._815

7. 5-Methyltetrahydrofolate:L-homocysteine S-methyltransferase (rxn00693_c), EC 2.1.1.13
   Homocysteine + 5-Methyltetrahydrofolate => L-Methionine + Tetrahydrofolate  (cytosol)

8. Succinyl-CoA:L-homoserine O-succinyltransferase (rxn01304_c), EC 2.3.1.46
   Succinyl-CoA + L-Homoserine => CoA + O-Succinyl-L-homoserine  (cytosol)
   Genes: 1051653_._3_._peg_._548

9. O3-acetyl-L-serine:hydrogen-sulfide 2-amino-2-carboxyethyltransferase (rxn00649_c), EC 2.5.1.47, 2.5.1.65
   H2S + O-Acetyl-L-serine => Acetate + L-Cysteine  (cytosol)
   Genes: 1051653_._3_._peg_._549

10. L-Cysteine hydrogen-sulfide-lyase (deaminating; pyruvate-forming) (rxn00566_c), EC 4.1.99.1, 4.4.1.1, 4.4.1.28
   H2O + L-Cysteine => NH3 + Pyruvate + H+ + H2S  (cytosol)
   Genes: 1051653_._3_._peg_._556 or 1051653_._3_._peg_._850